iLB1025 (pwendering/respiration_modelling): Pentose phosphate pathway
Organism: an organism or community that the file does not name
9 reactions and 13 genes.
The model file names no subsystems; reactions are grouped by the subsystem or pathway that their identifiers have in BiGG, VMH, KEGG or MetaCyc, so a group may be only a fragment of its pathway.

1. Ribose-phosphate diphosphokinase, EC 2.7.6.1
   ATP + alpha-D-Ribose 5-phosphate → AMP + H+ + 5-Phospho-alpha-D-ribose 1-diphosphate  (cytoplasm)
   Genes: 306897 or 306242

2. transaldolase, EC 2.2.1.2
   D-Erythrose 4-phosphate + D-Fructose 6-phosphate ⇌ D-Glyceraldehyde 3-phosphate + Sedoheptulose 7-phosphate  (chloroplast)
   Genes: 305312 or 304241

3. Sedoheptulose 1,7-bisphosphate D-glyceraldehyde-3-phosphate-lyase, EC 4.1.2, 4.1.2.13
   Dihydroxyacetone phosphate + D-Erythrose 4-phosphate → Sedoheptulose 1,7-bisphosphate  (chloroplast)
   Genes: 307078 or 304098 or 309570

4. Sedoheptulose-bisphosphatase, EC 3.1.3.11, 3.1.3.37
   H2O + Sedoheptulose 1,7-bisphosphate → Phosphate + Sedoheptulose 7-phosphate  (chloroplast)
   Genes: Phatr_9124

5. Ribose-5-phosphate isomerase, EC 5.3.1.6
   alpha-D-Ribose 5-phosphate ⇌ D-Ribulose 5-phosphate  (chloroplast)
   Genes: 304278

6. D-Ribulose-5-Phosphate 3-Epimerase, EC 5.1.3.1
   D-Ribulose 5-phosphate ⇌ D-Xylulose 5-phosphate  (chloroplast)
   Genes: 309003

7. transaldolase, EC 2.2.1.2
   D-Erythrose 4-phosphate + D-Fructose 6-phosphate ⇌ D-Glyceraldehyde 3-phosphate + Sedoheptulose 7-phosphate  (cytoplasm)
   Genes: 304254

8. D-Ribulose-5-Phosphate 3-Epimerase, EC 5.1.3.1
   D-Ribulose 5-phosphate ⇌ D-Xylulose 5-phosphate  (cytoplasm)
   Genes: 305909

9. 6-Phosphogluconolactonase, EC 3.1.1.31
   D-Glucono-1,5-lactone 6-phosphate + H2O → 6-Phospho-D-gluconate + H+  (cytoplasm)
   Genes: 300871